# Metabolic pathways - Nocardioides anomalus (part 2 of 8)
KEGG pathway nano01100
Organism: Nocardioides anomalus (Prokaryotes > Bacteria > Actinomycetota > Nocardioides)
Projected from a reference pathway through KEGG orthologs, so not all of it need apply to this organism.
Only part of this genome's gene assignments is listed here.

## Ornithine biosynthesis, glutamate => ornithine (module M00028, complete in this genome)
2) N-Acetyl-L-glutamate <=> N-Acetyl-L-glutamate 5-phosphate. ATP + N-Acetyl-L-glutamate <=> ADP + N-Acetyl-L-glutamate 5-phosphate (R02649, EC 2.7.2.8). Catalysed by acetylglutamate kinase: argB (G5V58_12215).
3) N-Acetyl-L-glutamate 5-phosphate <=> N-Acetyl-L-glutamate 5-semialdehyde. N-Acetyl-L-glutamate 5-semialdehyde + Orthophosphate + NADP+ <=> N-Acetyl-L-glutamate 5-phosphate + NADPH + H+ (R03443, EC 1.2.1.38). Catalysed by N-acetyl-gamma-glutamyl-phosphate reductase: G5V58_12230.
4) N-Acetyl-L-glutamate 5-semialdehyde <=> N-Acetylornithine. N-Acetylornithine + 2-Oxoglutarate <=> N-Acetyl-L-glutamate 5-semialdehyde + L-Glutamate (R02283, EC 2.6.1.11). Catalysed by acetylornithine/N-succinyldiaminopimelate aminotransferase: G5V58_12210.
5) N-Acetylornithine <=> L-Ornithine. N-Acetylornithine + L-Glutamate <=> L-Ornithine + N-Acetyl-L-glutamate (R02282, EC 2.3.1.35). Catalysed by glutamate N-acetyltransferase / amino-acid N-acetyltransferase: argJ.

## Guanine ribonucleotide biosynthesis, IMP => GDP,GTP (module M00050, complete in this genome)
1) IMP <=> Xanthosine 5'-phosphate. IMP + NAD+ + H2O <=> Xanthosine 5'-phosphate + NADH + H+ (R01130, EC 1.1.1.205). Catalysed by IMP dehydrogenase: guaB (G5V58_02660), G5V58_02665.
2) Xanthosine 5'-phosphate <=> GMP. ATP + Xanthosine 5'-phosphate + Ammonia <=> AMP + Diphosphate + GMP (R01230, EC 6.3.5.2). Catalysed by GMP synthase (glutamine-hydrolysing): guaA (G5V58_02865), G5V58_13815, G5V58_22140. Alternatively: ATP + Xanthosine 5'-phosphate + L-Glutamine + H2O <=> AMP + Diphosphate + GMP + L-Glutamate (R01231, EC 6.3.5.2). Catalysed by GMP synthase (glutamine-hydrolysing): guaA, G5V58_13815, G5V58_22140.
3) GMP <=> GDP. ATP + GMP <=> ADP + GDP (R00332, EC 2.7.4.8). Catalysed by guanylate kinase: gmk (G5V58_12505).
4) GDP <=> GTP. ATP + GDP <=> ADP + GTP (R00330, EC 2.7.4.6). Catalysed by nucleoside-diphosphate kinase: ndk (G5V58_04930).

## Pyrimidine ribonucleotide biosynthesis, UMP => UDP/UTP,CDP/CTP (module M00052, complete in this genome)
1) UMP <=> UDP. ATP + UMP <=> ADP + UDP (R00158, EC 2.7.4.22). Catalysed by uridylate kinase: G5V58_05940.
2) UDP <=> UTP. ATP + UDP <=> ADP + UTP (R00156, EC 2.7.4.6). Catalysed by nucleoside-diphosphate kinase: ndk.
3) UTP <=> CTP. ATP + UTP + Ammonia <=> ADP + Orthophosphate + CTP (R00571, EC 6.3.4.2). Catalysed by CTP synthase: G5V58_12115. Alternatively: ATP + UTP + L-Glutamine + H2O <=> ADP + Orthophosphate + CTP + L-Glutamate (R00573, EC 6.3.4.2). Catalysed by CTP synthase: G5V58_12115.
4) CTP <=> CDP. ATP + CDP <=> ADP + CTP (R00570, EC 2.7.4.6). Catalysed by nucleoside-diphosphate kinase: ndk.

## NAD biosynthesis, aspartate => quinolinate => NAD (module M00115, complete in this genome)
1) L-Aspartate <=> Iminoaspartate. L-Aspartate + Oxygen <=> Iminoaspartate + Hydrogen peroxide (R00481, EC 1.4.3.16). Catalysed by L-aspartate oxidase: G5V58_20200.
2) Iminoaspartate <=> Quinolinate. Quinolinate + 2 H2O + Orthophosphate <=> Iminoaspartate + Glycerone phosphate (R04292, EC 2.5.1.72). Catalysed by quinolinate synthase: nadA (G5V58_06675).
3) Quinolinate <=> Nicotinate D-ribonucleotide. Nicotinate D-ribonucleotide + Diphosphate + CO2 <=> Quinolinate + 5-Phospho-alpha-D-ribose 1-diphosphate (R03348, EC 2.4.2.19). Catalysed by nicotinate-nucleotide pyrophosphorylase (carboxylating): G5V58_20195.
4) Nicotinate D-ribonucleotide <=> Deamino-NAD+. ATP + Nicotinate D-ribonucleotide <=> Diphosphate + Deamino-NAD+ (R03005, EC 2.7.7.18). Catalysed by nicotinate-nucleotide adenylyltransferase: G5V58_14170.
5) Deamino-NAD+ <=> NAD+. ATP + Deamino-NAD+ + L-Glutamine + H2O <=> AMP + Diphosphate + NAD+ + L-Glutamate (R00257, EC 6.3.5.1). Catalysed by NAD+ synthase (glutamine-hydrolysing): G5V58_13905.

## Pantothenate biosynthesis, valine/L-aspartate => pantothenate (module M00119, complete in this genome)
1) L-Valine <=> 3-Methyl-2-oxobutanoic acid. Reaction R01214 (G5V58_05405, G5V58_12930, G5V58_25280), as in step 5 of module M00019.
2) 3-Methyl-2-oxobutanoic acid <=> 2-Dehydropantoate. 5,10-Methylenetetrahydrofolate + 3-Methyl-2-oxobutanoic acid + H2O <=> Tetrahydrofolate + 2-Dehydropantoate (R01226, EC 2.1.2.11). Catalysed by 3-methyl-2-oxobutanoate hydroxymethyltransferase: panB (G5V58_08795).
3) 2-Dehydropantoate <=> (R)-Pantoate. (R)-Pantoate + NADP+ <=> 2-Dehydropantoate + NADPH + H+ (R02472, EC 1.1.1.169). Catalysed by 2-dehydropantoate 2-reductase: G5V58_02260.
4) New starting compound: L-Aspartate <=> beta-Alanine. L-Aspartate <=> beta-Alanine + CO2 (R00489, EC 4.1.1.11). Catalysed by aspartate 1-decarboxylase: G5V58_20205.
5) (R)-Pantoate + beta-Alanine <=> Pantothenate. ATP + (R)-Pantoate + beta-Alanine <=> AMP + Diphosphate + Pantothenate (R02473, EC 6.3.2.1). Catalysed by pantoate--beta-alanine ligase: G5V58_20210.

## Coenzyme A biosynthesis, pantothenate => CoA (module M00120, complete in this genome)
1) Pantothenate <=> D-4'-Phosphopantothenate. ATP + Pantothenate <=> ADP + D-4'-Phosphopantothenate (R03018, EC 2.7.1.33). Catalysed by type I pantothenate kinase: G5V58_02550; type III pantothenate kinase: G5V58_20190.
2) D-4'-Phosphopantothenate <=> (R)-4'-Phosphopantothenoyl-L-cysteine. CTP + D-4'-Phosphopantothenate + L-Cysteine <=> CMP + Diphosphate + (R)-4'-Phosphopantothenoyl-L-cysteine (R04231, EC 6.3.2.5). Catalysed by phosphopantothenoylcysteine decarboxylase / phosphopantothenate---cysteine ligase: coaBC (G5V58_12495).
3) (R)-4'-Phosphopantothenoyl-L-cysteine <=> Pantetheine 4'-phosphate. (R)-4'-Phosphopantothenoyl-L-cysteine <=> Pantetheine 4'-phosphate + CO2 (R03269, EC 4.1.1.36). Catalysed by phosphopantothenoylcysteine decarboxylase / phosphopantothenate---cysteine ligase: coaBC.
4) Pantetheine 4'-phosphate <=> Dephospho-CoA. ATP + Pantetheine 4'-phosphate <=> Diphosphate + Dephospho-CoA (R03035, EC 2.7.7.3). Catalysed by pantetheine-phosphate adenylyltransferase: coaD (G5V58_05685).
5) Dephospho-CoA <=> CoA. ATP + Dephospho-CoA <=> ADP + CoA (R00130, EC 2.7.1.24). Catalysed by dephospho-CoA kinase: G5V58_07610.

## Biotin biosynthesis, pimeloyl-ACP/CoA => biotin (module M00123, complete in this genome)
1) Pimeloyl-[acyl-carrier protein] <=> 8-Amino-7-oxononanoate. Pimeloyl-[acyl-carrier protein] + L-Alanine <=> 8-Amino-7-oxononanoate + Acyl-carrier protein + CO2 (R10124, EC 2.3.1.47). Catalysed by 8-amino-7-oxononanoate synthase: G5V58_05475.
2) New starting compound: Pimeloyl-CoA <=> 8-Amino-7-oxononanoate. Pimeloyl-CoA + L-Alanine <=> 8-Amino-7-oxononanoate + CoA + CO2 (R03210, EC 2.3.1.47). Catalysed by 8-amino-7-oxononanoate synthase: G5V58_05475.
3) 8-Amino-7-oxononanoate <=> 7,8-Diaminononanoate. S-Adenosyl-L-methionine + 8-Amino-7-oxononanoate <=> S-Adenosyl-4-methylthio-2-oxobutanoate + 7,8-Diaminononanoate (R03231, EC 2.6.1.62). Catalysed by adenosylmethionine---8-amino-7-oxononanoate aminotransferase: G5V58_05480.
4) 7,8-Diaminononanoate <=> Dethiobiotin. ATP + 7,8-Diaminononanoate + CO2 <=> ADP + Orthophosphate + Dethiobiotin (R03182, EC 6.3.3.3). Catalysed by dethiobiotin synthetase: bioD (G5V58_05470).
5) Dethiobiotin <=> Biotin. Dethiobiotin + Sulfur donor + 2 S-Adenosyl-L-methionine + 2 e- + 2 H+ <=> Biotin + 2 L-Methionine + 2 5'-Deoxyadenosine (R01078, EC 2.8.1.6). Catalysed by biotin synthase: bioB (G5V58_05485).

## Adenine ribonucleotide biosynthesis, IMP => ADP,ATP (module M00049, complete in this genome)
1) IMP <=> N6-(1,2-Dicarboxyethyl)-AMP. GTP + IMP + L-Aspartate <=> GDP + Orthophosphate + N6-(1,2-Dicarboxyethyl)-AMP (R01135, EC 6.3.4.4). Catalysed by adenylosuccinate synthase: G5V58_20430.
2) N6-(1,2-Dicarboxyethyl)-AMP <=> AMP. N6-(1,2-Dicarboxyethyl)-AMP <=> Fumarate + AMP (R01083, EC 4.3.2.2). Catalysed by adenylosuccinate lyase: G5V58_20410.
3) AMP <=> ADP. ATP + AMP <=> 2 ADP (R00127, EC 2.7.4.3). Catalysed by adenylate kinase: G5V58_02160.
4) ADP <=> ATP. ATP + NDP <=> ADP + Nucleoside triphosphate (R00331, EC 2.7.4.6). Catalysed by nucleoside-diphosphate kinase: ndk.

## UDP-Glc biosynthesis, Glc => UDP-Glc (module M00549, complete in this genome)
1) alpha-D-Glucose <=> alpha-D-Glucose 6-phosphate. Reaction R01786 (G5V58_06925, G5V58_06930, G5V58_11925, G5V58_23945), as in step 1 of module M00001. Alternatively: Reaction R02189 (G5V58_23115), as in step 1 of module M00001.
2) alpha-D-Glucose 6-phosphate <=> D-Glucose 1-phosphate. D-Glucose 1-phosphate <=> alpha-D-Glucose 6-phosphate (R00959, EC 5.4.2.2). Catalysed by phosphoglucomutase: G5V58_24040.
3) D-Glucose 1-phosphate <=> UDP-glucose. UTP + D-Glucose 1-phosphate <=> Diphosphate + UDP-glucose (R00289, EC 2.7.7.9). Catalysed by UTP--glucose-1-phosphate uridylyltransferase: G5V58_00640.

## Glycine cleavage system (module M00621, complete in this genome)
1) Glycine + Lipoylprotein <=> [Protein]-S8-aminomethyldihydrolipoyllysine + CO2 (R03425, EC 1.4.4.2). Catalysed by glycine cleavage system P protein (glycine dehydrogenase): gcvP (G5V58_11400); glycine cleavage system P protein (glycine dehydrogenase) subunit 1: G5V58_03880; glycine cleavage system P protein (glycine dehydrogenase) subunit 2: G5V58_03885.
2) [Protein]-S8-aminomethyldihydrolipoyllysine + Tetrahydrofolate <=> Dihydrolipoylprotein + 5,10-Methylenetetrahydrofolate + Ammonia (R04125, EC 2.1.2.10). Catalysed by glycine cleavage system T protein (aminomethyltransferase): gcvT (G5V58_13275), G5V58_18070.
3) Dihydrolipoylprotein <=> Lipoylprotein. Dihydrolipoylprotein + NAD+ <=> Lipoylprotein + NADH + H+ (R03815, EC 1.8.1.4). Catalysed by dihydrolipoyl dehydrogenase: lpdA.
4) From the substrate of step 2: Glycine + Tetrahydrofolate <=> Ammonia + 5,10-Methylenetetrahydrofolate. Glycine + Tetrahydrofolate + NAD+ <=> 5,10-Methylenetetrahydrofolate + Ammonia + CO2 + NADH + H+ (R01221, EC 1.4.1.27). Catalysed by glycine cleavage system P protein (glycine dehydrogenase): gcvP; glycine cleavage system P protein (glycine dehydrogenase) subunit 1: G5V58_03880; glycine cleavage system P protein (glycine dehydrogenase) subunit 2: G5V58_03885; dihydrolipoyl dehydrogenase: lpdA; glycine cleavage system T protein (aminomethyltransferase): gcvT, G5V58_18070; glycine cleavage system H protein: gcvH (G5V58_11425).

## Leucine biosynthesis, 2-oxoisovalerate => 2-oxoisocaproate (module M00432, complete in this genome)
1) 3-Methyl-2-oxobutanoic acid + Acetyl-CoA <=> alpha-Isopropylmalate. alpha-Isopropylmalate + CoA <=> Acetyl-CoA + 3-Methyl-2-oxobutanoic acid + H2O (R01213, EC 2.3.3.13). Catalysed by 2-isopropylmalate synthase: G5V58_05430, leuA (G5V58_08105).
2) alpha-Isopropylmalate => (2R,3S)-3-Isopropylmalate. alpha-Isopropylmalate <=> 2-Isopropylmaleate + H2O (R03968, EC 4.2.1.33). Catalysed by 3-isopropylmalate/(R)-2-methylmalate dehydratase large subunit: leuC (G5V58_05595); 3-isopropylmalate/(R)-2-methylmalate dehydratase small subunit: leuD (G5V58_05600). Then: (2R,3S)-3-Isopropylmalate <=> 2-Isopropylmaleate + H2O (R04001, EC 4.2.1.33). Catalysed by 3-isopropylmalate/(R)-2-methylmalate dehydratase large subunit: leuC; 3-isopropylmalate/(R)-2-methylmalate dehydratase small subunit: leuD.
3) (2R,3S)-3-Isopropylmalate <=> 4-Methyl-2-oxopentanoate. (2R,3S)-3-Isopropylmalate + NAD+ <=> (2S)-2-Isopropyl-3-oxosuccinate + NADH + H+ (R04426, EC 1.1.1.85). Catalysed by 3-isopropylmalate dehydrogenase: G5V58_05400. Then: 4-Methyl-2-oxopentanoate + CO2 <=> (2S)-2-Isopropyl-3-oxosuccinate (R01652). Non-enzymatic.

## Glycogen biosynthesis, glucose-1P => glycogen/starch (module M00854, complete in this genome)
1) D-Glucose 1-phosphate <=> UDP-glucose. Reaction R00289 (G5V58_00640), as in step 3 of module M00549.
2) UDP-glucose <=> Amylose. UDP-glucose + Amylose <=> UDP + Amylose (R00292, EC 2.4.1.11). Catalysed by glycogen synthase: G5V58_10320, G5V58_11835.
3) From the substrate of step 1: D-Glucose 1-phosphate <=> ADP-glucose. ATP + D-Glucose 1-phosphate <=> Diphosphate + ADP-glucose (R00948, EC 2.7.7.27). Catalysed by glucose-1-phosphate adenylyltransferase: glgC (G5V58_01145), G5V58_16025.
4) ADP-glucose <=> Amylose. Reaction R02421.
5) Amylose <=> Starch (R02110, EC 2.4.1.18). Catalysed by 1,4-alpha-glucan branching enzyme: glgB (G5V58_14280).

## Lipoic acid biosynthesis, plants and bacteria, octanoyl-ACP => dihydrolipoyl-E2/H (module M00881, complete in this genome)
1) Octanoyl-[acp] <=> [Lipoyl-carrier protein E2]-N6-octanoyl-L-lysine. Octanoyl-[acp] + Lipoyl-carrier protein E2 <=> [Lipoyl-carrier protein E2]-N6-octanoyl-L-lysine + Acyl-carrier protein (R12427, EC 2.3.1.181). Catalysed by lipoyl(octanoyl) transferase: lipB (G5V58_13315).
2) [Lipoyl-carrier protein E2]-N6-octanoyl-L-lysine <=> Enzyme N6-(dihydrolipoyl)lysine. [Lipoyl-carrier protein E2]-N6-octanoyl-L-lysine + [Fe-S] cluster scaffold protein carrying a [4Fe-4S]2+ cluster + 2 S-Adenosyl-L-methionine + 2 Reduced [2Fe-2S] ferredoxin + 8 H+ <=> Enzyme N6-(dihydrolipoyl)lysine + [Fe-S] cluster scaffold protein + 2 Hydrogen sulfide + 4 Fe2+ + 2 L-Methionine + 2 5'-Deoxyadenosine + 2 Oxidized [2Fe-2S] ferredoxin (R12423, EC 2.8.1.8). Catalysed by lipoyl synthase: lipA (G5V58_13330).
3) From the substrate of step 1: Octanoyl-[acp] <=> [Glycine cleavage system H]-N6-octanoyl-L-lysine. Octanoyl-[acp] + Glycine cleavage system H <=> [Glycine cleavage system H]-N6-octanoyl-L-lysine + Acyl-carrier protein (R12428, EC 2.3.1.181). Catalysed by lipoyl(octanoyl) transferase: lipB.
4) [Glycine cleavage system H]-N6-octanoyl-L-lysine <=> Dihydrolipoylprotein. [Glycine cleavage system H]-N6-octanoyl-L-lysine + [Fe-S] cluster scaffold protein carrying a [4Fe-4S]2+ cluster + 2 S-Adenosyl-L-methionine + 2 Reduced [2Fe-2S] ferredoxin + 8 H+ <=> Dihydrolipoylprotein + [Fe-S] cluster scaffold protein + 2 Hydrogen sulfide + 4 Fe2+ + 2 L-Methionine + 2 5'-Deoxyadenosine + 2 Oxidized [2Fe-2S] ferredoxin (R12424, EC 2.8.1.8). Catalysed by lipoyl synthase: lipA.

## Proline metabolism (module M00972, complete in this genome)
1) L-Ornithine <=> L-Glutamate 5-semialdehyde. L-Ornithine + 2-Oxoglutarate <=> L-Glutamate 5-semialdehyde + L-Glutamate (R00667, EC 2.6.1.13). Catalysed by ornithine--oxo-acid transaminase: rocD (G5V58_01275).
2) L-Glutamate 5-semialdehyde <=> (S)-1-Pyrroline-5-carboxylate. L-Glutamate 5-semialdehyde <=> (S)-1-Pyrroline-5-carboxylate + H2O (R03314). Non-enzymatic.
3) (S)-1-Pyrroline-5-carboxylate <=> L-Proline. L-Proline + NAD+ <=> (S)-1-Pyrroline-5-carboxylate + NADH + H+ (R01248, EC 1.5.1.2). Catalysed by pyrroline-5-carboxylate reductase: G5V58_10010, proC (G5V58_20025). Alternatively: L-Proline + NADP+ <=> (S)-1-Pyrroline-5-carboxylate + NADPH + H+ (R01251, EC 1.5.1.2). Catalysed by pyrroline-5-carboxylate reductase: G5V58_10010, proC.
4) L-Proline <=> (S)-1-Pyrroline-5-carboxylate. L-Proline + Quinone <=> (S)-1-Pyrroline-5-carboxylate + Hydroquinone (R01253, EC 1.5.5.2). Catalysed by proline dehydrogenase: G5V58_20030.

## Guanine ribonucleotide degradation, GMP => Urate (module M00959, complete in this genome)
1) GMP <=> Guanosine. GMP + H2O <=> Guanosine + Orthophosphate (R01227, EC 3.1.3.5). Catalysed by 5'-nucleotidase: G5V58_11485, G5V58_13205; 5'-nucleotidase: G5V58_08500.
2) Guanosine <=> Guanine. Guanosine + Orthophosphate <=> Guanine + alpha-D-Ribose 1-phosphate (R02147, EC 2.4.2.1). Catalysed by purine-nucleoside phosphorylase: G5V58_16125; purine-nucleoside phosphorylase: deoD; purine-nucleoside/S-methyl-5'-thioadenosine phosphorylase / adenosine deaminase: G5V58_07210.
3) Guanine <=> Xanthine. Guanine + H2O <=> Xanthine + Ammonia (R01676, EC 3.5.4.3). Catalysed by guanine deaminase: G5V58_13125.
4) Xanthine <=> Urate. Reaction R02103 (G5V58_08495, G5V58_08490, G5V58_13140, G5V58_13135), as in step 7 of module M00958.

## Serine biosynthesis, glycerate-3P => serine (module M00020, complete in this genome)
1) 3-Phospho-D-glycerate <=> 3-Phosphonooxypyruvate. 3-Phospho-D-glycerate + NAD+ <=> 3-Phosphonooxypyruvate + NADH + H+ (R01513, EC 1.1.1.95). Catalysed by D-3-phosphoglycerate dehydrogenase / 2-oxoglutarate reductase: G5V58_05370, G5V58_06005, serA (G5V58_18170).
2) 3-Phosphonooxypyruvate <=> O-Phospho-L-serine. O-Phospho-L-serine + 2-Oxoglutarate <=> 3-Phosphonooxypyruvate + L-Glutamate (R04173, EC 2.6.1.52). Catalysed by phosphoserine aminotransferase: G5V58_00360.
3) O-Phospho-L-serine <=> L-Serine. O-Phospho-L-serine + H2O <=> L-Serine + Orthophosphate (R00582, EC 3.1.3.3). Catalysed by phosphoserine phosphatase: serB (G5V58_10520).

## C10-C20 isoprenoid biosynthesis, bacteria (module M00364, complete in this genome)
1) Dimethylallyl diphosphate + Isopentenyl diphosphate <=> Geranyl diphosphate. Dimethylallyl diphosphate + Isopentenyl diphosphate <=> Diphosphate + Geranyl diphosphate (R01658, EC 2.5.1.1). Catalysed by geranylgeranyl diphosphate synthase, type I: G5V58_07050, G5V58_16730.
2) Geranyl diphosphate + Isopentenyl diphosphate <=> trans,trans-Farnesyl diphosphate. Geranyl diphosphate + Isopentenyl diphosphate <=> Diphosphate + trans,trans-Farnesyl diphosphate (R02003, EC 2.5.1.10). Catalysed by geranylgeranyl diphosphate synthase, type I: G5V58_07050, G5V58_16730.
3) trans,trans-Farnesyl diphosphate + Isopentenyl diphosphate <=> Geranylgeranyl diphosphate. trans,trans-Farnesyl diphosphate + Isopentenyl diphosphate <=> Diphosphate + Geranylgeranyl diphosphate (R02061, EC 2.5.1.29). Catalysed by geranylgeranyl diphosphate synthase, type I: G5V58_07050, G5V58_16730.

## Proline biosynthesis, glutamate => proline (module M00015, complete in this genome)
1) L-Glutamate <=> L-Glutamyl 5-phosphate. ATP + L-Glutamate <=> ADP + L-Glutamyl 5-phosphate (R00239, EC 2.7.2.11). Catalysed by glutamate 5-kinase: G5V58_05060.
2) L-Glutamyl 5-phosphate <=> L-Glutamate 5-semialdehyde. L-Glutamate 5-semialdehyde + Orthophosphate + NADP+ <=> L-Glutamyl 5-phosphate + NADPH + H+ (R03313, EC 1.2.1.41). Catalysed by glutamate-5-semialdehyde dehydrogenase: G5V58_14180.
3) L-Glutamate 5-semialdehyde <=> (S)-1-Pyrroline-5-carboxylate. L-Glutamate 5-semialdehyde <=> (S)-1-Pyrroline-5-carboxylate + H2O (R03314). Non-enzymatic.
4) (S)-1-Pyrroline-5-carboxylate <=> L-Proline. Reaction R01251 (G5V58_10010, proC), as in step 3 of module M00972.

## Acylglycerol degradation (module M00098, complete in this genome)
1) Triacylglycerol <=> 1,2-Diacyl-sn-glycerol. Triacylglycerol + H2O <=> 1,2-Diacyl-sn-glycerol + Fatty acid (R02250, EC 3.1.1.3). Catalysed by triacylglycerol lipase: G5V58_08630, G5V58_17290.
2) 1,2-Diacyl-sn-glycerol <=> 1-Acylglycerol. 1,2-Diacyl-sn-glycerol + H2O <=> 1-Acylglycerol + Fatty acid (R02687, EC 3.1.1.3). Catalysed by triacylglycerol lipase: G5V58_08630, G5V58_17290.
3) 1-Acylglycerol <=> Glycerol. 1-Acylglycerol + H2O <=> Glycerol + Fatty acid (R01351, EC 3.1.1.23). Catalysed by acylglycerol lipase: G5V58_19805.

## Propanoyl-CoA metabolism, propanoyl-CoA => succinyl-CoA (module M00741, complete in this genome)
1) Propanoyl-CoA <=> (S)-Methylmalonyl-CoA. ATP + Propanoyl-CoA + HCO3- <=> ADP + Orthophosphate + (S)-Methylmalonyl-CoA (R01859, EC 6.4.1.3). Catalysed by acetyl-CoA/propionyl-CoA/long-chain acyl-CoA carboxylase, biotin carboxylase, biotin carboxyl carrier protein: G5V58_16035, G5V58_23430; acetyl-CoA/propionyl-CoA carboxylase carboxyl transferase subunit: G5V58_08295; propionyl-CoA/long-chain acyl-CoA carboxylase carboxyl transferase subunit: G5V58_15990; acyl-CoA carboxylase epsilon subunit: G5V58_15995.
2) (S)-Methylmalonyl-CoA <=> (R)-Methylmalonyl-CoA. (R)-Methylmalonyl-CoA <=> (S)-Methylmalonyl-CoA (R02765, EC 5.1.99.1). Catalysed by methylmalonyl-CoA/ethylmalonyl-CoA epimerase: mce (G5V58_14340).
3) (R)-Methylmalonyl-CoA <=> Succinyl-CoA (R00833, EC 5.4.99.2). Catalysed by methylmalonyl-CoA mutase: scpA (G5V58_16305), G5V58_16310.

## Betaine biosynthesis, choline => betaine (module M00555, complete in this genome)
1) Choline <=> Betaine aldehyde. Choline + Acceptor <=> Betaine aldehyde + Reduced acceptor (R01025, EC 1.1.99.1). Catalysed by choline dehydrogenase: betA (G5V58_23250).
2) Betaine aldehyde <=> Betaine. Betaine aldehyde + NAD+ + H2O <=> Betaine + NADH + 2 H+ (R02565, EC 1.2.1.8). Catalysed by betaine-aldehyde dehydrogenase: G5V58_06035, G5V58_23245. Alternatively: Betaine aldehyde + NADP+ + H2O <=> Betaine + NADPH + 2 H+ (R02566, EC 1.2.1.8). Catalysed by betaine-aldehyde dehydrogenase: G5V58_06035, G5V58_23245.

## UDP-Galf biosynthesis, UDP-Glc => UDP-Galf (module M01004, complete in this genome)
1) UDP-glucose <=> UDP-alpha-D-galactose (R00291, EC 5.1.3.2). Catalysed by UDP-glucose 4-epimerase: galE (G5V58_19445), G5V58_19985, G5V58_20150.
2) UDP-alpha-D-galactose <=> UDP-alpha-D-galactofuranose (R00505, EC 5.4.99.9). Catalysed by UDP-galactopyranose mutase: glf (G5V58_15840).

## beta-Oxidation (module M00087, partly present)
1) Palmitoyl-CoA <=> trans-Hexadec-2-enoyl-CoA. Palmitoyl-CoA + FAD <=> trans-Hexadec-2-enoyl-CoA + FADH2 (R01279, EC 1.3.3.6, 1.3.8.7, 1.3.8.8). Catalysed by acyl-CoA oxidase: G5V58_24700; acyl-CoA dehydrogenase: G5V58_02175, G5V58_02330, G5V58_03215, G5V58_04880, G5V58_10700, G5V58_19010, G5V58_19105, G5V58_21885; long-chain-acyl-CoA dehydrogenase: G5V58_03050.
2) trans-Hexadec-2-enoyl-CoA <=> (S)-3-Hydroxyhexadecanoyl-CoA. (S)-3-Hydroxyhexadecanoyl-CoA <=> trans-Hexadec-2-enoyl-CoA + H2O (R04738, EC 4.2.1.17). Catalysed by enoyl-CoA hydratase: G5V58_14230, G5V58_15160.
3) (S)-3-Hydroxyhexadecanoyl-CoA <=> 3-Oxopalmitoyl-CoA. Reaction R04737.
4) 3-Oxopalmitoyl-CoA <=> Tetradecanoyl-CoA + Acetyl-CoA. Tetradecanoyl-CoA + Acetyl-CoA <=> CoA + 3-Oxopalmitoyl-CoA (R03991, EC 2.3.1.16). Catalysed by acetyl-CoA acyltransferase: G5V58_09840, G5V58_09910, G5V58_19080, G5V58_19185, G5V58_22635.
5) Tetradecanoyl-CoA <=> trans-Tetradec-2-enoyl-CoA. Tetradecanoyl-CoA + FAD <=> trans-Tetradec-2-enoyl-CoA + FADH2 (R03990, EC 1.3.3.6, 1.3.8.7, 1.3.8.8). Catalysed by acyl-CoA oxidase: G5V58_24700; acyl-CoA dehydrogenase: G5V58_02175, G5V58_02330, G5V58_03215, G5V58_04880, G5V58_10700, G5V58_19010, G5V58_19105, G5V58_21885; long-chain-acyl-CoA dehydrogenase: G5V58_03050.
6) trans-Tetradec-2-enoyl-CoA <=> (S)-3-Hydroxytetradecanoyl-CoA. (S)-3-Hydroxytetradecanoyl-CoA <=> trans-Tetradec-2-enoyl-CoA + H2O (R04740, EC 4.2.1.17). Catalysed by enoyl-CoA hydratase: G5V58_14230, G5V58_15160.
7) (S)-3-Hydroxytetradecanoyl-CoA <=> 3-Oxotetradecanoyl-CoA. Reaction R04739.
8) 3-Oxotetradecanoyl-CoA <=> Lauroyl-CoA + Acetyl-CoA. Lauroyl-CoA + Acetyl-CoA <=> CoA + 3-Oxotetradecanoyl-CoA (R03858, EC 2.3.1.16). Catalysed by acetyl-CoA acyltransferase: G5V58_09840, G5V58_09910, G5V58_19080, G5V58_19185, G5V58_22635.
9) Lauroyl-CoA <=> 2-trans-Dodecenoyl-CoA. Lauroyl-CoA + FAD <=> 2-trans-Dodecenoyl-CoA + FADH2 (R03857, EC 1.3.3.6, 1.3.8.7, 1.3.8.8). Catalysed by acyl-CoA oxidase: G5V58_24700; acyl-CoA dehydrogenase: G5V58_02175, G5V58_02330, G5V58_03215, G5V58_04880, G5V58_10700, G5V58_19010, G5V58_19105, G5V58_21885; long-chain-acyl-CoA dehydrogenase: G5V58_03050.
10) 2-trans-Dodecenoyl-CoA <=> (S)-3-Hydroxydodecanoyl-CoA. (S)-3-Hydroxydodecanoyl-CoA <=> 2-trans-Dodecenoyl-CoA + H2O (R04170, EC 4.2.1.17). Catalysed by enoyl-CoA hydratase: G5V58_14230, G5V58_15160.
11) (S)-3-Hydroxydodecanoyl-CoA <=> 3-Oxododecanoyl-CoA. Reaction R04741.
12) 3-Oxododecanoyl-CoA <=> Decanoyl-CoA + Acetyl-CoA. Decanoyl-CoA + Acetyl-CoA <=> CoA + 3-Oxododecanoyl-CoA (R04742, EC 2.3.1.16). Catalysed by acetyl-CoA acyltransferase: G5V58_09840, G5V58_09910, G5V58_19080, G5V58_19185, G5V58_22635.
13) Decanoyl-CoA <=> trans-Dec-2-enoyl-CoA. Decanoyl-CoA + FAD <=> trans-Dec-2-enoyl-CoA + FADH2 (R04754, EC 1.3.3.6, 1.3.8.7, 1.3.8.8). Catalysed by acyl-CoA oxidase: G5V58_24700; acyl-CoA dehydrogenase: G5V58_02175, G5V58_02330, G5V58_03215, G5V58_04880, G5V58_10700, G5V58_19010, G5V58_19105, G5V58_21885; long-chain-acyl-CoA dehydrogenase: G5V58_03050.
14) trans-Dec-2-enoyl-CoA <=> (S)-Hydroxydecanoyl-CoA. (S)-Hydroxydecanoyl-CoA <=> trans-Dec-2-enoyl-CoA + H2O (R04744, EC 4.2.1.17). Catalysed by enoyl-CoA hydratase: G5V58_14230, G5V58_15160.
15) (S)-Hydroxydecanoyl-CoA <=> 3-Oxodecanoyl-CoA. Reaction R04743.
16) 3-Oxodecanoyl-CoA <=> Octanoyl-CoA + Acetyl-CoA. Octanoyl-CoA + Acetyl-CoA <=> CoA + 3-Oxodecanoyl-CoA (R03778, EC 2.3.1.16). Catalysed by acetyl-CoA acyltransferase: G5V58_09840, G5V58_09910, G5V58_19080, G5V58_19185, G5V58_22635.
17) Octanoyl-CoA <=> trans-Oct-2-enoyl-CoA. Octanoyl-CoA + FAD <=> trans-Oct-2-enoyl-CoA + FADH2 (R03777, EC 1.3.3.6, 1.3.8.7, 1.3.8.8). Catalysed by acyl-CoA oxidase: G5V58_24700; acyl-CoA dehydrogenase: G5V58_02175, G5V58_02330, G5V58_03215, G5V58_04880, G5V58_10700, G5V58_19010, G5V58_19105, G5V58_21885; long-chain-acyl-CoA dehydrogenase: G5V58_03050.
18) trans-Oct-2-enoyl-CoA <=> (S)-3-Hydroxyoctanoyl-CoA. (S)-3-Hydroxyoctanoyl-CoA <=> trans-Oct-2-enoyl-CoA + H2O (R04746, EC 4.2.1.17). Catalysed by enoyl-CoA hydratase: G5V58_14230, G5V58_15160.
19) (S)-3-Hydroxyoctanoyl-CoA <=> 3-Oxooctanoyl-CoA. Reaction R04745.
20) 3-Oxooctanoyl-CoA <=> Hexanoyl-CoA + Acetyl-CoA. Hexanoyl-CoA + Acetyl-CoA <=> CoA + 3-Oxooctanoyl-CoA (R04747, EC 2.3.1.16). Catalysed by acetyl-CoA acyltransferase: G5V58_09840, G5V58_09910, G5V58_19080, G5V58_19185, G5V58_22635.
21) Hexanoyl-CoA <=> trans-Hex-2-enoyl-CoA. Hexanoyl-CoA + FAD <=> trans-Hex-2-enoyl-CoA + FADH2 (R04751, EC 1.3.3.6, 1.3.8.7, 1.3.8.8). Catalysed by acyl-CoA oxidase: G5V58_24700; acyl-CoA dehydrogenase: G5V58_02175, G5V58_02330, G5V58_03215, G5V58_04880, G5V58_10700, G5V58_19010, G5V58_19105, G5V58_21885; long-chain-acyl-CoA dehydrogenase: G5V58_03050.
22) trans-Hex-2-enoyl-CoA <=> (S)-Hydroxyhexanoyl-CoA. (S)-Hydroxyhexanoyl-CoA <=> trans-Hex-2-enoyl-CoA + H2O (R04749, EC 4.2.1.17). Catalysed by enoyl-CoA hydratase: G5V58_14230, G5V58_15160.
23) (S)-Hydroxyhexanoyl-CoA <=> 3-Oxohexanoyl-CoA. Reaction R04748.
24) 3-Oxohexanoyl-CoA <=> Butanoyl-CoA + Acetyl-CoA. Acetyl-CoA + Butanoyl-CoA <=> CoA + 3-Oxohexanoyl-CoA (R01177, EC 2.3.1.16, 2.3.1.9). Catalysed by acetyl-CoA C-acetyltransferase: G5V58_04555, G5V58_09175, G5V58_09840, G5V58_09910, G5V58_09980, G5V58_14335, G5V58_19080, G5V58_22090; acetyl-CoA acyltransferase: G5V58_09840, G5V58_09910, G5V58_19080, G5V58_19185, G5V58_22635.
25) Butanoyl-CoA <=> Crotonoyl-CoA. Butanoyl-CoA + FAD <=> FADH2 + Crotonoyl-CoA (R01175, EC 1.3.3.6, 1.3.8.7). Catalysed by acyl-CoA oxidase: G5V58_24700; acyl-CoA dehydrogenase: G5V58_02175, G5V58_02330, G5V58_03215, G5V58_04880, G5V58_10700, G5V58_19010, G5V58_19105, G5V58_21885.
26) Crotonoyl-CoA <=> (S)-3-Hydroxybutanoyl-CoA. (S)-3-Hydroxybutanoyl-CoA <=> Crotonoyl-CoA + H2O (R03026, EC 4.2.1.17). Catalysed by enoyl-CoA hydratase: G5V58_14230, G5V58_15160.
27) (S)-3-Hydroxybutanoyl-CoA <=> Acetoacetyl-CoA. Reaction R01975.
28) Acetoacetyl-CoA <=> Acetyl-CoA. 2 Acetyl-CoA <=> CoA + Acetoacetyl-CoA (R00238, EC 2.3.1.16, 2.3.1.9). Catalysed by acetyl-CoA C-acetyltransferase: G5V58_04555, G5V58_09175, G5V58_09840, G5V58_09910, G5V58_09980, G5V58_14335, G5V58_19080, G5V58_22090; acetyl-CoA acyltransferase: G5V58_09840, G5V58_09910, G5V58_19080, G5V58_19185, G5V58_22635.

## Reductive citrate cycle (Arnon-Buchanan cycle) (module M00173, partly present)
1) Acetyl-CoA <=> Pyruvate. 2 Reduced ferredoxin + Acetyl-CoA + CO2 + 2 H+ <=> 2 Oxidized ferredoxin + Pyruvate + CoA (R01196, EC 1.2.7.11). Catalysed by 2-oxoglutarate/2-oxoacid ferredoxin oxidoreductase subunit alpha: G5V58_19315, G5V58_22015, G5V58_25405; 2-oxoglutarate/2-oxoacid ferredoxin oxidoreductase subunit beta: G5V58_19320, G5V58_22010, G5V58_25400.
2) Pyruvate <=> Phosphoenolpyruvate. ATP + Pyruvate + H2O <=> AMP + Phosphoenolpyruvate + Orthophosphate (R00199, EC 2.7.9.2). Catalysed by pyruvate, water dikinase: ppsA (G5V58_13775).
3) Phosphoenolpyruvate <=> Oxaloacetate. Reaction R00345.
Alternative to steps 2-3: Pyruvate <=> Oxaloacetate. ATP + Pyruvate + HCO3- <=> ADP + Orthophosphate + Oxaloacetate (R00344, EC 6.4.1.1). Catalysed by pyruvate carboxylase: G5V58_16080.
4) Oxaloacetate <=> (S)-Malate. Reaction R00342 (G5V58_16440), as in step 10 of module M00009.
5) (S)-Malate <=> Fumarate. Reaction R01082 (G5V58_17380), as in step 9 of module M00009.
6) Fumarate <=> Succinate. Reaction R02164 (G5V58_04005, G5V58_16330, G5V58_16345, G5V58_16325, G5V58_16350, G5V58_16340), as in step 8 of module M00009.
7) Succinate <=> Succinyl-CoA. Reaction R00405 (sucD, sucC), as in step 7 of module M00009.
8) Succinyl-CoA <=> 2-Oxoglutarate. Reaction R01197 (G5V58_19315, G5V58_22015, G5V58_25405, G5V58_19320, G5V58_22010, G5V58_25400, G5V58_22000, G5V58_22020), as in the alternative to steps 4-5 of module M00009.
9) 2-Oxoglutarate <=> Isocitrate. Reaction R00267 (G5V58_16425), as in step 3 of module M00009.
10) Isocitrate <=> cis-Aconitate. Reaction R01900 (G5V58_08960), as in step 2 of module M00009.
11) cis-Aconitate <=> Citrate. Reaction R01325 (G5V58_08960), as in step 2 of module M00009.
12) Citrate <=> (3S)-Citryl-CoA. Reaction R01322.
13) (3S)-Citryl-CoA <=> Oxaloacetate + Acetyl-CoA. Reaction R00354.

## De novo purine biosynthesis, PRPP + glutamine => IMP (module M00048, partly present)
1) 5-Phospho-alpha-D-ribose 1-diphosphate + L-Glutamine <=> 5-Phosphoribosylamine. 5-Phosphoribosylamine + Diphosphate + L-Glutamate <=> L-Glutamine + 5-Phospho-alpha-D-ribose 1-diphosphate + H2O (R01072, EC 2.4.2.14). Catalysed by amidophosphoribosyltransferase: G5V58_24905.
2) 5-Phosphoribosylamine <=> 5'-Phosphoribosylglycinamide. ATP + 5-Phosphoribosylamine + Glycine <=> ADP + Orthophosphate + 5'-Phosphoribosylglycinamide (R04144, EC 6.3.4.13). Catalysed by phosphoribosylamine---glycine ligase: purD (G5V58_20425).
3) 5'-Phosphoribosylglycinamide <=> 5'-Phosphoribosyl-N-formylglycinamide. Reaction R04325 or R06974.
4) 5'-Phosphoribosyl-N-formylglycinamide <=> 2-(Formamido)-N1-(5'-phosphoribosyl)acetamidine. ATP + 5'-Phosphoribosyl-N-formylglycinamide + L-Glutamine + H2O <=> ADP + Orthophosphate + 2-(Formamido)-N1-(5'-phosphoribosyl)acetamidine + L-Glutamate (R04463, EC 6.3.5.3). Catalysed by phosphoribosylformylglycinamidine synthase subunit PurS: purS (G5V58_24780); phosphoribosylformylglycinamidine synthase subunit PurQ / glutaminase: purQ (G5V58_24785); phosphoribosylformylglycinamidine synthase subunit PurL: purL (G5V58_24820).
